model_Cauris2020 (icakin/Candidas): Nicotinate and nicotinamide metabolism
Organism: an organism or community that the file does not name
21 reactions and 18 genes.

- C15986_2,6-Dihydroxypseudooxynicotine ⇌ C16151_2,6-Dihydroxy-N-methylmyosmine + C00001 in the cytoplasmic. 2,6-Dihydroxypseudooxynicotine <=> 2,6-Dihydroxy-N-methylmyosmine + H2O, no gene assigned.
- C00002_ATP + C00064_L-Glutamine + C00857_Deamino-NAD+ + C00001 → C00020_AMP + C00003_NAD+ + C00025_L-Glutamate + C00013_Diphosphate in the cytoplasmic. ATP + Deamino-NAD+ + L-Glutamine + H2O => AMP + Diphosphate + NAD+ + L-Glutamate (EC 6.3.5.1), encoded by XP_025343057.1.
- C00003_NAD+ + C01997_Histone N6-acetyl-L-lysine + C00001 ⇌ C00080_H+ + C00153_Nicotinamide + C02415_Histone-L-lysine + C20658_O-Acetyl-ADP-ribose in the cytoplasmic. NAD+ + Histone N6-acetyl-L-lysine + H2O <=> Nicotinamide + Histone-L-lysine + O-Acetyl-ADP-ribose + H+ (EC 2.3.1.286), encoded by XP_025341128.1 or XP_025341419.1.
- C05841_Nicotinate D-ribonucleoside + C00009_Orthophosphate ⇌ C00620_alpha-D-Ribose 1-phosphate + C00253_Nicotinate + C00080_H+ in the cytoplasmic. Nicotinate D-ribonucleoside + Orthophosphate <=> Nicotinate + alpha-D-Ribose 1-phosphate + H+ (EC 2.4.2.1), encoded by XP_025343966.1.
- C00002_ATP + C03150_Nicotinamide-beta-riboside ⇌ C00008_ADP + C00080_H+ + C00455_Nicotinamide D-ribonucleotide in the cytoplasmic. ATP + Nicotinamide-beta-riboside <=> ADP + Nicotinamide D-ribonucleotide (EC 2.7.1.22), encoded by XP_025342790.1.
- C00008_ADP + C01185_Nicotinate D-ribonucleotide + C00009_Orthophosphate + C00013_Diphosphate → C00002_ATP + C00253_Nicotinate + C00080_H+ + C00119_5-Phospho-alpha-D-ribose 1-diphosphate + C00001 in the cytoplasmic. Nicotinate D-ribonucleotide + Diphosphate + ADP + Orthophosphate => Nicotinate + 5-Phospho-alpha-D-ribose 1-diphosphate + ATP + H2O + H+ (EC 6.3.4.21), encoded by XP_025343708.1.
- C00232_Succinate semialdehyde + C00006_NADP+ + C00001 → C00005_NADPH + C00042_Succinate + C00080_H+ in the cytoplasmic. Succinate semialdehyde + NADP+ + H2O => Succinate + NADPH + H+ (EC 1.2.1.79, 1.2.1.16), encoded by XP_025341251.1 or XP_025344650.1.
- C03722_Quinolinate + C00080_H+ + C00119_5-Phospho-alpha-D-ribose 1-diphosphate → C01185_Nicotinate D-ribonucleotide + C00013_Diphosphate + C00011 in the cytoplasmic. Quinolinate + 5-Phospho-alpha-D-ribose 1-diphosphate => Nicotinate D-ribonucleotide + Diphosphate + CO2 (EC 2.4.2.19), encoded by XP_025343218.1.
- C00002_ATP + C00080_H+ + C00455_Nicotinamide D-ribonucleotide ⇌ C00003_NAD+ + C00013_Diphosphate in the cytoplasmic. ATP + Nicotinamide D-ribonucleotide <=> Diphosphate + NAD+ (EC 2.7.7.18, 2.7.7.1), encoded by XP_025342640.1 or XP_025343751.1.
- C20743_Protein N6-acetyl-L-lysine + C00003_NAD+ + C00001 ⇌ C02188_Protein lysine + C00080_H+ + C00153_Nicotinamide + C20658_O-Acetyl-ADP-ribose in the cytoplasmic. NAD+ + Protein N6-acetyl-L-lysine + H2O <=> Nicotinamide + Protein lysine + O-Acetyl-ADP-ribose + H+ (EC 2.3.1.286), encoded by XP_025341128.1 or XP_025341419.1.
- C03150_Nicotinamide-beta-riboside + C00009_Orthophosphate ⇌ C00620_alpha-D-Ribose 1-phosphate + C00080_H+ + C00153_Nicotinamide in the cytoplasmic. Nicotinamide-beta-riboside + Orthophosphate <=> Nicotinamide + alpha-D-Ribose 1-phosphate (EC 2.4.2.1), encoded by XP_025343966.1.
- C00153_Nicotinamide + C00001 → C00014_Ammonia + C00253_Nicotinate in the cytoplasmic. Nicotinamide + H2O => Nicotinate + Ammonia (EC 3.5.1.19), encoded by XP_025343826.1.
- C00014_Ammonia + C00002_ATP + C00857_Deamino-NAD+ → C00020_AMP + C00003_NAD+ + C00013_Diphosphate in the cytoplasmic. ATP + Deamino-NAD+ + Ammonia => AMP + Diphosphate + NAD+ (EC 6.3.1.5, 6.3.5.1), encoded by XP_025343057.1.
- C00002_ATP + C00003_NAD+ → C00008_ADP + C00006_NADP+ in the cytoplasmic. ATP + NAD+ => ADP + NADP+ (EC 2.7.1.23), encoded by XP_025343829.1 or XP_025344569.1.
- C00008_ADP + C01185_Nicotinate D-ribonucleotide → C05841_Nicotinate D-ribonucleoside + C00002_ATP in the cytoplasmic. Nicotinate D-ribonucleotide + ADP => Nicotinate D-ribonucleoside + ATP (EC 2.7.1.173), encoded by XP_025342790.1.
- C01185_Nicotinate D-ribonucleotide + C00002_ATP → C00857_Deamino-NAD+ + C00013_Diphosphate in the cytoplasmic. ATP + Nicotinate D-ribonucleotide => Diphosphate + Deamino-NAD+ (EC 2.7.7.18, 2.7.7.1), encoded by XP_025342640.1 or XP_025343751.1.
- C00857_Deamino-NAD+ + C00001 ⇌ C01185_Nicotinate D-ribonucleotide + C00020_AMP in the cytoplasmic. Deamino-NAD+ + H2O <=> AMP + Nicotinate D-ribonucleotide (EC 3.6.1.9), encoded by XP_025343934.1.
- C00232_Succinate semialdehyde + C00003_NAD+ + C00001 → C00004_NADH + C00042_Succinate + C00080_H+ in the cytoplasmic. Succinate semialdehyde + NAD+ + H2O => Succinate + NADH + H+ (EC 1.2.1.24, 1.2.1.16), encoded by XP_025341251.1 or XP_025344650.1.
- C00003_NAD+ + C00001 → C00020_AMP + C00080_H+ + C00455_Nicotinamide D-ribonucleotide in the cytoplasmic. NAD+ + H2O => AMP + Nicotinamide D-ribonucleotide (EC 3.6.1.9), encoded by XP_025343934.1.
- C00119_5-Phospho-alpha-D-ribose 1-diphosphate + C00080_H+ + C03722_Quinolinate → C01185_Nicotinate D-ribonucleotide + C00011 + C00013_Diphosphate in the mitochondria. Quinolinate + 5-Phospho-alpha-D-ribose 1-diphosphate => Nicotinate D-ribonucleotide + Diphosphate + CO2 (EC 2.4.2.19), encoded by XP_025343218.1.
- 2 C00007_Oxygen + 2 C03458_2,3,6-Trihydroxypyridine ⇌ 2 C00027_Hydrogen peroxide + C16152_Blue pigment in the cytoplasmic. 2 2,3,6-Trihydroxypyridine + 2 Oxygen <=> Blue pigment + 2 Hydrogen peroxide (EC 1.3.3.6), encoded by XP_025340743.1 or XP_025340904.1 or XP_025340905.1.

Genes: XP_025343966.1, XP_025343057.1, XP_025342790.1, XP_025343218.1, XP_025343708.1, XP_025341128.1, XP_025341419.1, XP_025340743.1, XP_025340904.1, XP_025340905.1, XP_025341251.1, XP_025344650.1, XP_025343826.1, XP_025343829.1, XP_025344569.1, XP_025343934.1, XP_025342640.1, XP_025343751.1